Mus musculus (SchroederLabWSU/ecMMU1868-TPS): Cholesterol metabolism (part 1 of 3)
Organism: Mus musculus
317 reactions and 36 genes.

1. Dimethylallyltranstransferase, EC 2.5.1.1
   Dimethylallyl Diphosphate + Isopentenyl Diphosphate + 12.0629 prot_A0A1Y7VJZ1 → Geranyl Diphosphate + Diphosphate  (cytoplasm)
   Genes: Ggps1

2. Geranyltranstransferase, EC 2.5.1.10
   Geranyl Diphosphate + Isopentenyl Diphosphate + 49.2493 prot_A0A1Y7VJZ1 → Farnesyl Diphosphate + Diphosphate  (cytoplasm)
   Genes: Ggps1

3. Farnesyl-Diphosphate:Farnesyl-Diphosphate Farnesyltransferase (reversible)
   2 Farnesyl Diphosphate + 416.852 prot_A0A286YD20 → Presqualene Diphosphate + Diphosphate  (cytoplasm)
   Genes: Fdft1

4. Farnesyl-Diphosphate:Farnesyl-Diphosphate Farnesyltransferase
   Presqualene Diphosphate + Diphosphate + 165.168 prot_A0A286YD20 → 2 Farnesyl Diphosphate  (cytoplasm)
   Genes: Fdft1

5. Presqualene-Diphosphate Diphosphate-Lyase (Reducing, Squalene-Forming)
   Presqualene Diphosphate + H+ + NADPH + 1.22398 prot_A0A286YD20 → NADP+ + Diphosphate + Squalene  (cytoplasm)
   Genes: Fdft1

6. Squalene monooxygenase, EC 1.14.13.132, 1.14.14.17, 1.14.99.7
   H+ + NADPH + Oxygen + 233.077 prot_Q3TQK8 + Squalene → Squalene 2,3-Epoxide + H2O + NADP+  (cytoplasm)
   Genes: Sqle

7. Lanosterol synthase, EC 5.4.99.7
   Squalene 2,3-Epoxide + 2.15837 prot_F7BJL0 → Lanosterol  (cytoplasm)
   Genes: Lss

8. Sterol 14Alpha-Demethylase
   H+ + Lanosterol + NADPH + Oxygen + 1.25083 prot_Q8K0C4 → 4,4-Dimethyl-14Alpha-Hydroxymethyl-5Alpha-Cholesta-8,24-Dien-3Beta-Ol + H2O + NADP+  (cytoplasm)
   Genes: Cyp51

9. Sterol 14Alpha-Demethylase
   4,4-Dimethyl-14Alpha-Hydroxymethyl-5Alpha-Cholesta-8,24-Dien-3Beta-Ol + H+ + NADPH + Oxygen + 1.25083 prot_Q8K0C4 → 4,4-Dimethyl-14Alpha-Formyl-5Alpha-Cholesta-8,24-Dien-3Beta-Ol + 2 H2O + NADP+  (cytoplasm)
   Genes: Cyp51

10. Sterol 14Alpha-Demethylase
   4,4-Dimethyl-14Alpha-Formyl-5Alpha-Cholesta-8,24-Dien-3Beta-Ol + NADPH + Oxygen + 1.25083 prot_Q8K0C4 → 4,4-Dimethyl-5Alpha-Cholesta-8,14,24-Trien-3Beta-Ol + Formate + H2O + NADP+  (cytoplasm)
   Genes: Cyp51

11. C 14 sterol reductase
   4,4-Dimethyl-5Alpha-Cholesta-8,14,24-Trien-3Beta-Ol + H+ + NADPH + 306.478 prot_Q3U9G9 → 14-Demethyllanosterol + NADP+  (cytoplasm)
   Genes: Lbr

12. Methylsterol Monooxygenase
   14-Demethyllanosterol + H+ + NADPH + Oxygen + 29.0231 prot_Q9CRA4 → 4'-Hydroxymethyl-4'-Methyl-5'-Cholesta-8,24-Dien-3'-Ol + H2O + NADP+  (cytoplasm)
   Genes: Msmo1

13. Methylsterol Monooxygenase
   4'-Hydroxymethyl-4'-Methyl-5'-Cholesta-8,24-Dien-3'-Ol + H+ + NADPH + Oxygen + 29.0231 prot_Q9CRA4 → 4'-Formyl-4'-Methyl-5'-Cholesta-8,24-Dien-3'-Ol + 2 H2O + NADP+  (cytoplasm)
   Genes: Msmo1

14. Methylsterol Monooxygenase
   4'-Formyl-4'-Methyl-5'-Cholesta-8,24-Dien-3'-Ol + H+ + NADPH + Oxygen + 29.0231 prot_Q9CRA4 → 4Alpha-Methylzymosterol-4-Carboxylate + H2O + NADP+  (cytoplasm)
   Genes: Msmo1

15. C 3 sterol dehydrogenase  4 methylzymosterol, EC 5.3.3.1
   4Alpha-Methylzymosterol-4-Carboxylate + NAD+ + 1.57249 prot_Q3US15 → 3-Keto-4-Methylzymosterol + CO2 + H+ + NADH  (cytoplasm)
   Genes: Nsdhl

16. 3Beta-Hydroxysteroid 3-Dehydrogenase
   3-Keto-4-Methylzymosterol + H+ + NADPH + 2.46806 prot_O88736 → 4Alpha-Methylzymosterol + NADP+  (cytoplasm)
   Genes: Hsd17b7

17. 3Beta-Hydroxysteroid 3-Dehydrogenase (reversible)
   4Alpha-Methylzymosterol + NADP+ + 2.46806 prot_O88736 → 3-Keto-4-Methylzymosterol + H+ + NADPH  (cytoplasm)
   Genes: Hsd17b7

18. Methylsterol Monooxygenase
   4Alpha-Methylzymosterol + H+ + NADPH + Oxygen + 29.0231 prot_Q9CRA4 → 4'-Hydroxymethyl-5'-Cholesta-8,24-Dien-3'-Ol + H2O + NADP+  (cytoplasm)
   Genes: Msmo1

19. Methylsterol Monooxygenase
   4'-Hydroxymethyl-5'-Cholesta-8,24-Dien-3'-Ol + H+ + NADPH + Oxygen + 29.0231 prot_Q9CRA4 → 4'-Formyl-5'-Cholesta-8,24-Dien-3'-Ol + 2 H2O + NADP+  (cytoplasm)
   Genes: Msmo1

20. Methylsterol Monooxygenase
   4'-Formyl-5'-Cholesta-8,24-Dien-3'-Ol + H+ + NADPH + Oxygen + 29.0231 prot_Q9CRA4 → 4'-Carboxy-5'-Cholesta-8,24-Dien-3'-Ol + H2O + NADP+  (cytoplasm)
   Genes: Msmo1

21. 3Beta-Hydroxysteroid-4Alpha-Carboxylate 3-Dehydrogenase (Decarboxylating)
   4'-Carboxy-5'-Cholesta-8,24-Dien-3'-Ol + NADP+ + 1.54337 prot_Q3US15 → 5Alpha-Cholesta-8,24-Dien-3-One + CO2 + H+ + NADPH  (cytoplasm)
   Genes: Nsdhl

22. 3Beta-Hydroxysteroid 3-Dehydrogenase
   5Alpha-Cholesta-8,24-Dien-3-One + H+ + NADPH + 2.46806 prot_O88736 → NADP+ + Zymosterol  (cytoplasm)
   Genes: Hsd17b7

23. Delta8,24-cholestadien-3beta-ol delta7-delta8-isomerase, EC 5.3.3.5
   17.215 prot_P70245 + Zymosterol → 5Alpha-Cholesta-7,24-Dien-3Beta-Ol  (cytoplasm)
   Genes: Ebp

24. HMR 1516
   5Alpha-Cholesta-7,24-Dien-3Beta-Ol + H+ + NADPH + Oxygen + 2.08871 prot_O88822 → Cholesta-5,7,24-Trien-3Beta-Ol + 2 H2O + NADP+  (cytoplasm)
   Genes: Sc5d

25. 7-Dehydrocholesterol Reductase, EC 1.3.1.21
   Cholesta-5,7,24-Trien-3Beta-Ol + H+ + NADPH + 0.912804 prot_standard → Desmosterol + NADP+  (cytoplasm)

26. Desmosterol reductase, EC 1.3.1.72
   Desmosterol + H+ + NADPH + 11.921 prot_Q8VCH6 → Cholesterol + NADP+  (cytoplasm)
   Genes: Dhcr24

27. 7-Dehydrocholesterol Reductase (reversible), EC 1.3.1.21
   Desmosterol + NADP+ + 0.912804 prot_standard → Cholesta-5,7,24-Trien-3Beta-Ol + H+ + NADPH  (cytoplasm)

28. Methylsterol Monooxygenase
   4'-Formyl-5'-Cholesta-8,24-Dien-3'-Ol + H+ + NADPH + Oxygen → 4'-Carboxy-5'-Cholesta-8,24-Dien-3'-Ol + H2O + NADP+  (cytoplasm)
   Genes: Faxdc2

29. Methylsterol Monooxygenase
   4'-Hydroxymethyl-5'-Cholesta-8,24-Dien-3'-Ol + H+ + NADPH + Oxygen → 4'-Formyl-5'-Cholesta-8,24-Dien-3'-Ol + 2 H2O + NADP+  (cytoplasm)
   Genes: Faxdc2

30. Methylsterol Monooxygenase
   4Alpha-Methylzymosterol + H+ + NADPH + Oxygen → 4'-Hydroxymethyl-5'-Cholesta-8,24-Dien-3'-Ol + H2O + NADP+  (cytoplasm)
   Genes: Faxdc2

31. 3Beta-Hydroxysteroid-4Alpha-Carboxylate 3-Dehydrogenase (Decarboxylating)
   4Alpha-Methylzymosterol-4-Carboxylate + NADP+ + 1.54337 prot_Q3US15 → 3-Keto-4-Methylzymosterol + CO2 + H+ + NADPH  (cytoplasm)
   Genes: Nsdhl

32. Methylsterol Monooxygenase
   4'-Formyl-4'-Methyl-5'-Cholesta-8,24-Dien-3'-Ol + H+ + NADPH + Oxygen → 4Alpha-Methylzymosterol-4-Carboxylate + H2O + NADP+  (cytoplasm)
   Genes: Faxdc2

33. Methylsterol Monooxygenase
   4'-Hydroxymethyl-4'-Methyl-5'-Cholesta-8,24-Dien-3'-Ol + H+ + NADPH + Oxygen → 4'-Formyl-4'-Methyl-5'-Cholesta-8,24-Dien-3'-Ol + 2 H2O + NADP+  (cytoplasm)
   Genes: Faxdc2

34. Methylsterol Monooxygenase
   14-Demethyllanosterol + H+ + NADPH + Oxygen → 4'-Hydroxymethyl-4'-Methyl-5'-Cholesta-8,24-Dien-3'-Ol + H2O + NADP+  (cytoplasm)
   Genes: Faxdc2

35. C 14 sterol reductase
   4,4-Dimethyl-5Alpha-Cholesta-8,14,24-Trien-3Beta-Ol + H+ + NADPH + 41.1969 prot_A0A494BBJ1 → 14-Demethyllanosterol + NADP+  (cytoplasm)
   Genes: Tm7sf2

36. Cytochrome P450 lanosterol 14 alpha demethylase  NADP
   2 H+ + Lanosterol + 3 NADPH + 3 Oxygen + 49.3137 prot_Q8VCA4 → 4,4-Dimethyl-5Alpha-Cholesta-8,14,24-Trien-3Beta-Ol + Formate + 4 H2O + 3 NADP+  (cytoplasm)
   Genes: Cyp4f15

37. RE2407C
   H+ + Lanosterol + NADPH + 0.912804 prot_standard → 24,25-Dihydrolanosterol + NADP+  (cytoplasm)

38. Sterol 14Alpha-Demethylase
   24,25-Dihydrolanosterol + H+ + NADPH + Oxygen + 1.25083 prot_Q8K0C4 → 4,4-Dimethyl-14Alpha-Hydroxymethyl-5Alpha-Cholest-8-En-3Beta-Ol + H2O + NADP+  (cytoplasm)
   Genes: Cyp51

39. Sterol 14Alpha-Demethylase
   4,4-Dimethyl-14Alpha-Hydroxymethyl-5Alpha-Cholest-8-En-3Beta-Ol + H+ + NADPH + Oxygen + 1.25083 prot_Q8K0C4 → 4,4-Dimethyl-14Alpha-Formyl-5Alpha-Cholest-8-En-3Beta-Ol + 2 H2O + NADP+  (cytoplasm)
   Genes: Cyp51

40. Sterol 14Alpha-Demethylase
   4,4-Dimethyl-14Alpha-Formyl-5Alpha-Cholest-8-En-3Beta-Ol + NADPH + Oxygen + 1.25083 prot_Q8K0C4 → 4,4-Dimethyl-5Alpha-Cholesta-8,14-Dien-3Beta-Ol + Formate + H2O + NADP+  (cytoplasm)
   Genes: Cyp51

41. Delta14-Sterol Reductase
   4,4-Dimethyl-5Alpha-Cholesta-8,14-Dien-3Beta-Ol + H+ + NADPH + 306.478 prot_Q3U9G9 → 4,4-Dimethylcholesta-8(9)-En-3Beta-Ol + NADP+  (cytoplasm)
   Genes: Lbr

42. Methylsterol Monooxygenase
   4,4-Dimethylcholesta-8(9)-En-3Beta-Ol + H+ + NADPH + Oxygen + 29.0231 prot_Q9CRA4 → 4'-Hydroxymethyl-4'-Methyl-5'-Cholesta-8-En-3'-Ol + H2O + NADP+  (cytoplasm)
   Genes: Msmo1

43. Methylsterol Monooxygenase
   4'-Hydroxymethyl-4'-Methyl-5'-Cholesta-8-En-3'-Ol + H+ + NADPH + Oxygen + 29.0231 prot_Q9CRA4 → 4'-Formyl-4'-Methyl-5'-Cholesta-8-En-3'-Ol + 2 H2O + NADP+  (cytoplasm)
   Genes: Msmo1

44. Methylsterol Monooxygenase
   4'-Formyl-4'-Methyl-5'-Cholesta-8-En-3'-Ol + H+ + NADPH + Oxygen + 29.0231 prot_Q9CRA4 → 4'-Carboxy-4'-Methyl-5'-Cholesta-8-En-3'-Ol + H2O + NADP+  (cytoplasm)
   Genes: Msmo1

45. 3Beta-Hydroxysteroid-4Alpha-Carboxylate 3-Dehydrogenase (Decarboxylating)
   4'-Carboxy-4'-Methyl-5'-Cholesta-8-En-3'-Ol + NADP+ + 1.54337 prot_Q3US15 → 4'-Methyl-5'-Cholesta-8-En-3-One + CO2 + H+ + NADPH  (cytoplasm)
   Genes: Nsdhl

46. 3Beta-Hydroxysteroid 3-Dehydrogenase
   4'-Methyl-5'-Cholesta-8-En-3-One + H+ + NADPH + 2.46806 prot_O88736 → 4'-Methyl-Cholesta-8-Enol + NADP+  (cytoplasm)
   Genes: Hsd17b7

47. Methylsterol Monooxygenase
   4'-Methyl-Cholesta-8-Enol + H+ + NADPH + Oxygen + 29.0231 prot_Q9CRA4 → 4Alpha-Hydroxymethyl-5Alpha-Cholesta-8-En-3Beta-Ol + H2O + NADP+  (cytoplasm)
   Genes: Msmo1

48. Methylsterol Monooxygenase
   4Alpha-Hydroxymethyl-5Alpha-Cholesta-8-En-3Beta-Ol + H+ + NADPH + Oxygen + 29.0231 prot_Q9CRA4 → 4Alpha-Formyl-5Alpha-Cholesta-8-En-3Beta-Ol + 2 H2O + NADP+  (cytoplasm)
   Genes: Msmo1

49. Methylsterol Monooxygenase
   4Alpha-Formyl-5Alpha-Cholesta-8-En-3Beta-Ol + H+ + NADPH + Oxygen + 29.0231 prot_Q9CRA4 → 4'-Carboxy-5'-Cholesta-8-En-3'-Ol + H2O + NADP+  (cytoplasm)
   Genes: Msmo1

50. 3Beta-Hydroxysteroid-4Alpha-Carboxylate 3-Dehydrogenase (Decarboxylating)
   4'-Carboxy-5'-Cholesta-8-En-3'-Ol + NADP+ + 1.54337 prot_Q3US15 → 5Alpha-Cholest-8-En-3-One + CO2 + H+ + NADPH  (cytoplasm)
   Genes: Nsdhl

51. 3Beta-Hydroxysteroid 3-Dehydrogenase
   5Alpha-Cholest-8-En-3-One + H+ + NADPH + 2.46806 prot_O88736 → NADP+ + Cholesta-8(9)-En-3Beta-Ol  (cytoplasm)
   Genes: Hsd17b7

52. 5alpha-cholest-7-en-3beta-ol delta7-delta8-isomerase, EC 5.3.3.5
   17.215 prot_P70245 + Cholesta-8(9)-En-3Beta-Ol → 5Alpha-Cholest-7-En-3Beta-Ol  (cytoplasm)
   Genes: Ebp

53. 5alpha-cholest-7-en-3beta-ol delta7-delta8-isomerase (reversible), EC 5.3.3.5
   5Alpha-Cholest-7-En-3Beta-Ol + 17.215 prot_P70245 → Cholesta-8(9)-En-3Beta-Ol  (cytoplasm)
   Genes: Ebp

54. HMR 1557
   H+ + 5Alpha-Cholest-7-En-3Beta-Ol + NADH + Oxygen + 210.355 prot_O88822 → Cholesta-5,7-Dien-3Beta-Ol + 2 H2O + NAD+  (cytoplasm)
   Genes: Sc5d

55. Cholesterol:NADP+ Delta7-Oxidoreductase
   Cholesta-5,7-Dien-3Beta-Ol + H+ + NADPH + 0.0341928 prot_A0A140LI18 → Cholesterol + NADP+  (cytoplasm)
   Genes: Dhcr7

56. Lathosterol, NADPH:oxygen 5-oxidoreductase, EC 1.14.21.6
   H+ + 5Alpha-Cholest-7-En-3Beta-Ol + NADPH + Oxygen + 2.08871 prot_O88822 → Cholesta-5,7-Dien-3Beta-Ol + 2 H2O + NADP+  (cytoplasm)
   Genes: Sc5d

57. Methylsterol Monooxygenase
   4Alpha-Formyl-5Alpha-Cholesta-8-En-3Beta-Ol + H+ + NADPH + Oxygen → 4'-Carboxy-5'-Cholesta-8-En-3'-Ol + H2O + NADP+  (cytoplasm)
   Genes: Faxdc2

58. Methylsterol Monooxygenase
   4Alpha-Hydroxymethyl-5Alpha-Cholesta-8-En-3Beta-Ol + H+ + NADPH + Oxygen → 4Alpha-Formyl-5Alpha-Cholesta-8-En-3Beta-Ol + 2 H2O + NADP+  (cytoplasm)
   Genes: Faxdc2

59. Methylsterol Monooxygenase
   4'-Methyl-Cholesta-8-Enol + H+ + NADPH + Oxygen → 4Alpha-Hydroxymethyl-5Alpha-Cholesta-8-En-3Beta-Ol + H2O + NADP+  (cytoplasm)
   Genes: Faxdc2

60. Methylsterol Monooxygenase
   4'-Formyl-4'-Methyl-5'-Cholesta-8-En-3'-Ol + H+ + NADPH + Oxygen → 4'-Carboxy-4'-Methyl-5'-Cholesta-8-En-3'-Ol + H2O + NADP+  (cytoplasm)
   Genes: Faxdc2

61. Methylsterol Monooxygenase
   4'-Hydroxymethyl-4'-Methyl-5'-Cholesta-8-En-3'-Ol + H+ + NADPH + Oxygen → 4'-Formyl-4'-Methyl-5'-Cholesta-8-En-3'-Ol + 2 H2O + NADP+  (cytoplasm)
   Genes: Faxdc2

62. Methylsterol Monooxygenase
   4,4-Dimethylcholesta-8(9)-En-3Beta-Ol + H+ + NADPH + Oxygen → 4'-Hydroxymethyl-4'-Methyl-5'-Cholesta-8-En-3'-Ol + H2O + NADP+  (cytoplasm)
   Genes: Faxdc2

63. Delta14-Sterol Reductase (reversible)
   4,4-Dimethylcholesta-8(9)-En-3Beta-Ol + NADP+ + 41.1969 prot_A0A494BBJ1 → 4,4-Dimethylcholesta-8(9),14-Dien-3Beta-Ol + H+ + NADPH  (cytoplasm)
   Genes: Tm7sf2

64. Delta14-Sterol Reductase
   4,4-Dimethylcholesta-8(9),14-Dien-3Beta-Ol + H+ + NADPH + 41.1969 prot_A0A494BBJ1 → 4,4-Dimethylcholesta-8(9)-En-3Beta-Ol + NADP+  (cytoplasm)
   Genes: Tm7sf2

65. RE3180C (reversible)
   3 4,4-Dimethylcholesta-8(9),14-Dien-3Beta-Ol + 4 One Carbon Unit + 2 H2O + 0.912804 prot_standard → 3 24,25-Dihydrolanosterol + CO2  (cytoplasm)

66. RE2407C (reversible)
   24,25-Dihydrolanosterol + NADP+ + 0.912804 prot_standard → H+ + Lanosterol + NADPH  (cytoplasm)

67. RE3181C
   CO2 + 3 Lanosterol + 0.912804 prot_standard → 3 4,4-Dimethyl-5Alpha-Cholesta-8,14,24-Trien-3Beta-Ol + 4 One Carbon Unit + 2 H2O  (cytoplasm)

68. RE3180C
   3 24,25-Dihydrolanosterol + CO2 + 0.912804 prot_standard → 3 4,4-Dimethylcholesta-8(9),14-Dien-3Beta-Ol + 4 One Carbon Unit + 2 H2O  (cytoplasm)

69. Delta14-Sterol Reductase
   4,4-Dimethyl-5Alpha-Cholesta-8,14-Dien-3Beta-Ol + H+ + NADPH + 41.1969 prot_A0A494BBJ1 → 4,4-Dimethylcholesta-8(9)-En-3Beta-Ol + NADP+  (cytoplasm)
   Genes: Tm7sf2

70. Hydroxymethylglutaryl CoA synthase, EC 2.3.3.10
   Acetoacetyl Coenzyme A + Acetyl Coenzyme A + H2O + 0.0157028 prot_A0A286YDE3 → CoA + H+ + Hydroxymethylglutaryl Coenzyme A  (cytoplasm)
   Genes: Hmgcs1

71. Hydroxymethylglutaryl CoA reductase (reversible), EC 1.1.1.34
   2 H+ + Hydroxymethylglutaryl Coenzyme A + 2 NADPH + 1085.74 prot_F2Z470 → CoA + (R)-Mevalonate + 2 NADP+  (cytoplasm)
   Genes: Hmgcr

72. Hydroxymethylglutaryl CoA reductase, EC 1.1.1.34
   CoA + (R)-Mevalonate + 2 NADP+ + 1085.74 prot_F2Z470 → 2 H+ + Hydroxymethylglutaryl Coenzyme A + 2 NADPH  (cytoplasm)
   Genes: Hmgcr

73. Formation of Mevalonate-Lactone
   H+ + (R)-Mevalonate + 0.912804 prot_standard → H2O + Mevalonate-Lactone  (cytoplasm)

74. Cholesterol monooxygenase, EC 1.14.15.6
   Cholesterol [mitochondrion] + H+ [mitochondrion] + NADPH [mitochondrion] + Oxygen [mitochondrion] + 0.912804 prot_standard [cytoplasm] → 20-Hydroxycholesterol [mitochondrion] + H2O [mitochondrion] + NADP+ [mitochondrion]

75. Hydrolysis of 1-Linoleoyl-Cholesterol, Cholesterol-Ester (18:2, Delta 9, 12)
   H2O [lysosome] + 0.00290465 prot_Q3TEL5 [cytoplasm] + 1-Linoleoyl-Cholesterol, Cholesterol-Ester (18:2, Delta 9, 12) [lysosome] → Cholesterol [lysosome] + H+ [lysosome] + Linoleate [lysosome]
   Genes: Lipa

76. Hydrolysis of 1-Linoleoyl-Cholesterol, Cholesterol-Ester (18:2, Delta 9, 12)
   H2O [lysosome] + 0.00421911 prot_Q64285 [cytoplasm] + 1-Linoleoyl-Cholesterol, Cholesterol-Ester (18:2, Delta 9, 12) [lysosome] → Cholesterol [lysosome] + H+ [lysosome] + Linoleate [lysosome]
   Genes: Cel

77. Hydrolysis of 1-Gamma-Linolenoyl-Cholesterol, Cholesterol-Ester (18:3, Delta 6, 9, 12)
   H2O [lysosome] + 0.00290465 prot_Q3TEL5 [cytoplasm] + 1-Gamma-Linolenoyl-Cholesterol, Cholesterol-Ester (18:3, Delta 6, 9, 12) [lysosome] → Cholesterol [lysosome] + H+ [lysosome] + Gamma-Linolenate [lysosome]
   Genes: Lipa

78. Hydrolysis of 1-Gamma-Linolenoyl-Cholesterol, Cholesterol-Ester (18:3, Delta 6, 9, 12)
   H2O [lysosome] + 0.00421911 prot_Q64285 [cytoplasm] + 1-Gamma-Linolenoyl-Cholesterol, Cholesterol-Ester (18:3, Delta 6, 9, 12) [lysosome] → Cholesterol [lysosome] + H+ [lysosome] + Gamma-Linolenate [lysosome]
   Genes: Cel

79. Hydrolysis of 1-Timnodnoyl-Cholesterol, Cholesterol-Ester (20:5, Delta 5, 8, 11, 14, 17)
   H2O [lysosome] + 0.00290465 prot_Q3TEL5 [cytoplasm] + 1-Timnodnoyl-Cholesterol, Cholesterol-Ester (20:5, Delta 5,8,11,14,17) [lysosome] → Cholesterol [lysosome] + H+ [lysosome] + Timnodonic Acid C20:5, N-3 [lysosome]
   Genes: Lipa

80. Hydrolysis of 1-Timnodnoyl-Cholesterol, Cholesterol-Ester (20:5, Delta 5, 8, 11, 14, 17)
   H2O [lysosome] + 0.00421911 prot_Q64285 [cytoplasm] + 1-Timnodnoyl-Cholesterol, Cholesterol-Ester (20:5, Delta 5,8,11,14,17) [lysosome] → Cholesterol [lysosome] + H+ [lysosome] + Timnodonic Acid C20:5, N-3 [lysosome]
   Genes: Cel

81. Acetyl-CoA:acetyl-CoA C-acetyltransferase, EC 2.3.1.9
   2 Acetyl Coenzyme A [peroxisome] + 2.36963 prot_Q8R4V3 [cytoplasm] → Acetoacetyl Coenzyme A [peroxisome] + CoA [peroxisome]
   Genes: Acat3

82. (S)-3-Hydroxy-3-methylglutaryl-CoA acetoacetyl-CoA-lyase (CoA-acetylating) Synthesis and degradation of ketone bodies / Valine, leucine and isoleucine degradation / Butanoate metabolism EC:2.3.3.10 (reversible)
   Acetoacetyl Coenzyme A [peroxisome] + Acetyl Coenzyme A [peroxisome] + H2O [peroxisome] + 0.0157028 prot_A0A286YDE3 [cytoplasm] → CoA [peroxisome] + H+ [peroxisome] + Hydroxymethylglutaryl Coenzyme A [peroxisome]
   Genes: Hmgcs1

83. Hydroxymethylglutaryl CoA reductase (ir), EC 1.1.1.34
   2 H+ [peroxisome] + Hydroxymethylglutaryl Coenzyme A [peroxisome] + 2 NADPH [peroxisome] + 1085.74 prot_F2Z470 [cytoplasm] → CoA [peroxisome] + (R)-Mevalonate [peroxisome] + 2 NADP+ [peroxisome]
   Genes: Hmgcr

84. Mevalonate kinase (atp), EC 2.7.1.36
   ATP [peroxisome] + (R)-Mevalonate [peroxisome] + 0.0185303 prot_A0A0G2JDI0 [cytoplasm] → (R)-5-Phosphonatomevalonate [peroxisome] + ADP [peroxisome] + H+ [peroxisome]
   Genes: Mvk

85. Phosphomevalonate kinase, EC 2.7.4.2
   (R)-5-Phosphonatomevalonate [peroxisome] + ATP [peroxisome] + 0.488644 prot_D3YXP6 [cytoplasm] → (R)-5-Diphosphomevalonate [peroxisome] + ADP [peroxisome]
   Genes: Pmvk

86. Diphosphomevalonate decarboxylase, EC 4.1.1.33
   (R)-5-Diphosphomevalonate [peroxisome] + ATP [peroxisome] + 31.5657 prot_Q3UYC1 [cytoplasm] → ADP [peroxisome] + CO2 [peroxisome] + Isopentenyl Diphosphate [peroxisome] + Orthophosphate [peroxisome]
   Genes: Mvd

87. Dimethylallyltranstransferase, EC 2.5.1.1
   Dimethylallyl Diphosphate [peroxisome] + Isopentenyl Diphosphate [peroxisome] + 14.5936 prot_A0A0G2JDJ5 [cytoplasm] → Geranyl Diphosphate [peroxisome] + Diphosphate [peroxisome]
   Genes: Fdps

88. Geranyltranstransferase, EC 2.5.1.10
   Geranyl Diphosphate [peroxisome] + Isopentenyl Diphosphate [peroxisome] + 68.4577 prot_A0A0G2JDJ5 [cytoplasm] → Farnesyl Diphosphate [peroxisome] + Diphosphate [peroxisome]
   Genes: Fdps

89. Isopentenyl-diphosphate D-isomerase, EC 5.3.3.2
   Isopentenyl Diphosphate [peroxisome] + 0.000301719 prot_G3XA48 [cytoplasm] → Dimethylallyl Diphosphate [peroxisome]
   Genes: Idi1

90. Isopentenyl-diphosphate D-isomerase (reversible), EC 5.3.3.2
   Dimethylallyl Diphosphate [peroxisome] + 0.000301719 prot_G3XA48 [cytoplasm] → Isopentenyl Diphosphate [peroxisome]
   Genes: Idi1

91. Isopentenyl-diphosphate D-isomerase, EC 5.3.3.2
   Isopentenyl Diphosphate [peroxisome] + 0.000247724 prot_Q8BFZ6 [cytoplasm] → Dimethylallyl Diphosphate [peroxisome]
   Genes: Idi2

92. Isopentenyl-diphosphate D-isomerase (reversible), EC 5.3.3.2
   Dimethylallyl Diphosphate [peroxisome] + 0.000247724 prot_Q8BFZ6 [cytoplasm] → Isopentenyl Diphosphate [peroxisome]
   Genes: Idi2

93. Hydroxymethylglutaryl-CoA lyase, EC 4.1.3.4
   Hydroxymethylglutaryl Coenzyme A [peroxisome] + 74.8885 prot_P38060 [cytoplasm] → Acetoacetate [peroxisome] + Acetyl Coenzyme A [peroxisome]
   Genes: Hmgcl

94. Acetyl-CoA:acetyl-CoA C-acetyltransferase, EC 2.3.1.9
   2 Acetyl Coenzyme A [peroxisome] + 0.0127463 prot_Q8CAY6 [cytoplasm] → Acetoacetyl Coenzyme A [peroxisome] + CoA [peroxisome]
   Genes: Acat2

95. (S)-3-Hydroxy-3-methylglutaryl-CoA acetoacetyl-CoA-lyase (CoA-acetylating) Synthesis and degradation of ketone bodies / Valine, leucine and isoleucine degradation / Butanoate metabolism EC:2.3.3.10
   CoA [peroxisome] + H+ [peroxisome] + Hydroxymethylglutaryl Coenzyme A [peroxisome] + 0.0549008 prot_A0A286YDE3 [cytoplasm] → Acetoacetyl Coenzyme A [peroxisome] + Acetyl Coenzyme A [peroxisome] + H2O [peroxisome]
   Genes: Hmgcs1

96. C-14 sterol reductase
   4,4-Dimethyl-5Alpha-Cholesta-8,14,24-Trien-3Beta-Ol [endoplasmic_reticulum] + H+ [endoplasmic_reticulum] + NADPH [endoplasmic_reticulum] + 41.1969 prot_A0A494BBJ1 [cytoplasm] → 14-Demethyllanosterol [endoplasmic_reticulum] + NADP+ [endoplasmic_reticulum]
   Genes: Tm7sf2

97. C-4 sterol methyl oxidase (4,4-dimethylzymosterol)
   14-Demethyllanosterol [endoplasmic_reticulum] + 3 H+ [endoplasmic_reticulum] + 3 NADPH [endoplasmic_reticulum] + 3 Oxygen [endoplasmic_reticulum] + 29.0231 prot_Q9CRA4 [cytoplasm] → 4Alpha-Methylzymosterol-4-Carboxylate [endoplasmic_reticulum] + 4 H2O [endoplasmic_reticulum] + 3 NADP+ [endoplasmic_reticulum]
   Genes: Msmo1

98. C-3 sterol dehydrogenase (4-methylzymosterol)
   4Alpha-Methylzymosterol-4-Carboxylate [endoplasmic_reticulum] + NADP+ [endoplasmic_reticulum] + 1.54337 prot_Q3US15 [cytoplasm] → 3-Keto-4-Methylzymosterol [endoplasmic_reticulum] + CO2 [endoplasmic_reticulum] + H+ [endoplasmic_reticulum] + NADPH [endoplasmic_reticulum]
   Genes: Nsdhl

99. C-4 methyl sterol oxidase
   3-Keto-4-Methylzymosterol [endoplasmic_reticulum] + NADP+ [endoplasmic_reticulum] + Oxygen [endoplasmic_reticulum] + 1.54337 prot_Q3US15 [cytoplasm] → CO2 [endoplasmic_reticulum] + H+ [endoplasmic_reticulum] + NADPH [endoplasmic_reticulum] + Zymosterol Intermediate 2 [endoplasmic_reticulum]
   Genes: Nsdhl

100. C-3 sterol keto reductase (zymosterol)
   H+ [endoplasmic_reticulum] + NADPH [endoplasmic_reticulum] + 0.112645 prot_P51660 [cytoplasm] + Zymosterol Intermediate 2 [endoplasmic_reticulum] → NADP+ [endoplasmic_reticulum] + Zymosterol [endoplasmic_reticulum]
   Genes: Hsd17b4

101. 24-dehydrocholesterol reductase [Precursor]
   FADH2 [endoplasmic_reticulum] + 13.4356 prot_Q8VCH6 [cytoplasm] + Zymosterol [endoplasmic_reticulum] → FAD [endoplasmic_reticulum] + Cholesta-8(9)-En-3Beta-Ol [endoplasmic_reticulum]
   Genes: Dhcr24

102. 3-beta-hydroxysteroid-delta(8),delta(7)-isomerase, EC 5.3.3.5
   17.215 prot_P70245 [cytoplasm] + Cholesta-8(9)-En-3Beta-Ol [endoplasmic_reticulum] → 5Alpha-Cholest-7-En-3Beta-Ol [endoplasmic_reticulum]
   Genes: Ebp

103. Lathosterol oxidase, EC 1.14.21.6
   H+ [endoplasmic_reticulum] + 5Alpha-Cholest-7-En-3Beta-Ol [endoplasmic_reticulum] + NADPH [endoplasmic_reticulum] + Oxygen [endoplasmic_reticulum] + 2.08871 prot_O88822 [cytoplasm] → Cholesta-5,7-Dien-3Beta-Ol [endoplasmic_reticulum] + 2 H2O [endoplasmic_reticulum] + NADP+ [endoplasmic_reticulum]
   Genes: Sc5d

104. 7-dehydrocholesterol reductase, EC 1.3.1.21
   Cholesta-5,7-Dien-3Beta-Ol [endoplasmic_reticulum] + H+ [endoplasmic_reticulum] + NADPH [endoplasmic_reticulum] + 0.0341928 prot_A0A140LI18 [cytoplasm] → Cholesterol [endoplasmic_reticulum] + NADP+ [endoplasmic_reticulum]
   Genes: Dhcr7

105. Acyl Coenzyme A:Cholesterol O-Acyltransferase
   Cholesterol [endoplasmic_reticulum] + Lauroyl Coenzyme A [endoplasmic_reticulum] + 106522 prot_Q06EZ3 [cytoplasm] → Cholest-5-En-3Beta-Yl Dodecanoate [endoplasmic_reticulum] + CoA [endoplasmic_reticulum]
   Genes: Soat1

106. Steryl-Ester Acylhydrolase
   Cholest-5-En-3Beta-Yl Dodecanoate [endoplasmic_reticulum] + H2O [endoplasmic_reticulum] + 9.49158 prot_Q3TEL5 [cytoplasm] → Cholesterol [endoplasmic_reticulum] + Dodecanoic Acid [endoplasmic_reticulum] + H+ [endoplasmic_reticulum]
   Genes: Lipa

107. Acyl Coenzyme A:Cholesterol O-Acyltransferase
   Cholesterol [endoplasmic_reticulum] + Lauroyl Coenzyme A [endoplasmic_reticulum] + 53587.4 prot_F6SMH4 [cytoplasm] → Cholest-5-En-3Beta-Yl Dodecanoate [endoplasmic_reticulum] + CoA [endoplasmic_reticulum]
   Genes: Soat2

108. Steryl-Ester Acylhydrolase
   Cholest-5-En-3Beta-Yl Dodecanoate [endoplasmic_reticulum] + H2O [endoplasmic_reticulum] + 0.00421911 prot_Q64285 [cytoplasm] → Cholesterol [endoplasmic_reticulum] + Dodecanoic Acid [endoplasmic_reticulum] + H+ [endoplasmic_reticulum]
   Genes: Cel

109. Acyl Coenzyme A:Cholesterol O-Acyltransferase
   Tridecanoyl Coenzyme A [endoplasmic_reticulum] + Cholesterol [endoplasmic_reticulum] + 106522 prot_Q06EZ3 [cytoplasm] → Cholesterol-Ester-Tridec [endoplasmic_reticulum] + CoA [endoplasmic_reticulum]
   Genes: Soat1

110. Steryl-Ester Acylhydrolase
   Cholesterol-Ester-Tridec [endoplasmic_reticulum] + H2O [endoplasmic_reticulum] + 0.00290465 prot_Q3TEL5 [cytoplasm] → Tridecanoic Acid [endoplasmic_reticulum] + Cholesterol [endoplasmic_reticulum] + H+ [endoplasmic_reticulum]
   Genes: Lipa

111. Acyl Coenzyme A:Cholesterol O-Acyltransferase
   Tridecanoyl Coenzyme A [endoplasmic_reticulum] + Cholesterol [endoplasmic_reticulum] + 53587.4 prot_F6SMH4 [cytoplasm] → Cholesterol-Ester-Tridec [endoplasmic_reticulum] + CoA [endoplasmic_reticulum]
   Genes: Soat2

112. Steryl-Ester Acylhydrolase
   Cholesterol-Ester-Tridec [endoplasmic_reticulum] + H2O [endoplasmic_reticulum] + 0.00421911 prot_Q64285 [cytoplasm] → Tridecanoic Acid [endoplasmic_reticulum] + Cholesterol [endoplasmic_reticulum] + H+ [endoplasmic_reticulum]
   Genes: Cel

113. Acyl Coenzyme A:Cholesterol O-Acyltransferase
   Cholesterol [endoplasmic_reticulum] + 106522 prot_Q06EZ3 [cytoplasm] + Myristoyl Coenzyme A [endoplasmic_reticulum] → Cholest-5-En-3Beta-Yl Tetradecanoate [endoplasmic_reticulum] + CoA [endoplasmic_reticulum]
   Genes: Soat1

114. Steryl-Ester Acylhydrolase
   Cholest-5-En-3Beta-Yl Tetradecanoate [endoplasmic_reticulum] + H2O [endoplasmic_reticulum] + 10.0775 prot_Q3TEL5 [cytoplasm] → Cholesterol [endoplasmic_reticulum] + H+ [endoplasmic_reticulum] + Tetradecanoic Acid [endoplasmic_reticulum]
   Genes: Lipa

115. Acyl Coenzyme A:Cholesterol O-Acyltransferase
   Cholesterol [endoplasmic_reticulum] + 53587.4 prot_F6SMH4 [cytoplasm] + Myristoyl Coenzyme A [endoplasmic_reticulum] → Cholest-5-En-3Beta-Yl Tetradecanoate [endoplasmic_reticulum] + CoA [endoplasmic_reticulum]
   Genes: Soat2

116. Steryl-Ester Acylhydrolase
   Cholest-5-En-3Beta-Yl Tetradecanoate [endoplasmic_reticulum] + H2O [endoplasmic_reticulum] + 0.00421911 prot_Q64285 [cytoplasm] → Cholesterol [endoplasmic_reticulum] + H+ [endoplasmic_reticulum] + Tetradecanoic Acid [endoplasmic_reticulum]
   Genes: Cel

117. Acyl Coenzyme A:Cholesterol O-Acyltransferase
   9E-Tetradecenoyl Coenzyme A [endoplasmic_reticulum] + Cholesterol [endoplasmic_reticulum] + 106522 prot_Q06EZ3 [cytoplasm] → Cholest-5-En-3B-Yl (9Z-Tetradecenoate) [endoplasmic_reticulum] + CoA [endoplasmic_reticulum]
   Genes: Soat1

118. Steryl-Ester Acylhydrolase
   Cholest-5-En-3B-Yl (9Z-Tetradecenoate) [endoplasmic_reticulum] + H2O [endoplasmic_reticulum] + 4.26263 prot_Q3TEL5 [cytoplasm] → Cholesterol [endoplasmic_reticulum] + H+ [endoplasmic_reticulum] + 9E-Tetradecenoic Acid (N-C14:1) [endoplasmic_reticulum]
   Genes: Lipa

119. Acyl Coenzyme A:Cholesterol O-Acyltransferase
   9E-Tetradecenoyl Coenzyme A [endoplasmic_reticulum] + Cholesterol [endoplasmic_reticulum] + 53587.4 prot_F6SMH4 [cytoplasm] → Cholest-5-En-3B-Yl (9Z-Tetradecenoate) [endoplasmic_reticulum] + CoA [endoplasmic_reticulum]
   Genes: Soat2

120. Steryl-Ester Acylhydrolase
   Cholest-5-En-3B-Yl (9Z-Tetradecenoate) [endoplasmic_reticulum] + H2O [endoplasmic_reticulum] + 0.00421911 prot_Q64285 [cytoplasm] → Cholesterol [endoplasmic_reticulum] + H+ [endoplasmic_reticulum] + 9E-Tetradecenoic Acid (N-C14:1) [endoplasmic_reticulum]
   Genes: Cel

121. Acyl Coenzyme A:Cholesterol O-Acyltransferase
   Cis-Myrist-7-Enoyl Coenzyme A [endoplasmic_reticulum] + Cholesterol [endoplasmic_reticulum] + 106522 prot_Q06EZ3 [cytoplasm] → Cholesterol-Ester-7-Tetrade [endoplasmic_reticulum] + CoA [endoplasmic_reticulum]
   Genes: Soat1

122. Steryl-Ester Acylhydrolase
   Cholesterol-Ester-7-Tetrade [endoplasmic_reticulum] + H2O [endoplasmic_reticulum] + 0.00290465 prot_Q3TEL5 [cytoplasm] → 7Z-Tetradecenoic Acid [endoplasmic_reticulum] + Cholesterol [endoplasmic_reticulum] + H+ [endoplasmic_reticulum]
   Genes: Lipa

123. Acyl Coenzyme A:Cholesterol O-Acyltransferase
   Cis-Myrist-7-Enoyl Coenzyme A [endoplasmic_reticulum] + Cholesterol [endoplasmic_reticulum] + 53587.4 prot_F6SMH4 [cytoplasm] → Cholesterol-Ester-7-Tetrade [endoplasmic_reticulum] + CoA [endoplasmic_reticulum]
   Genes: Soat2

124. Steryl-Ester Acylhydrolase
   Cholesterol-Ester-7-Tetrade [endoplasmic_reticulum] + H2O [endoplasmic_reticulum] + 0.00421911 prot_Q64285 [cytoplasm] → 7Z-Tetradecenoic Acid [endoplasmic_reticulum] + Cholesterol [endoplasmic_reticulum] + H+ [endoplasmic_reticulum]
   Genes: Cel